AGORA2 Streptococcus pneumoniae G54: Tyrosine metabolism
Organism: Streptococcus pneumoniae G54
4 reactions and 8 genes.

1. 3, 4-Dihydroxyphenylethyleneglycol:NAD+ Oxidoreductase, EC 1.1.1.1
   3,4-Dihydroxymandelaldehyde + H+ + NADH <-> 3,4-Dihydroxyphenylethyleneglycol + NAD+  (cytosol)
   Genes: g.1878.peg.597 or g.1878.peg.421 or g.1878.peg.1093 or g.1878.peg.1371

2. prephenate dehydrogenase, EC 1.3.1.12
   NAD+ + Prephenate -> 3-(4-hydroxyphenyl)pyruvate + CO2 + NADH  (cytosol)
   Genes: 512566.5.1372_15.peg

3. Tyrosine Transaminase, EC 2.6.1.1, 2.6.1.5, 2.6.1.57, 2.6.1.9
   2-Oxoglutarate + L-tyrosine <-> 3-(4-hydroxyphenyl)pyruvate + L-glutamate  (cytosol)
   Genes: 512566.5.1536_21.peg or 512566.5.38_18.peg

4. PrephenateNADP+ oxidoreductase(decarboxylating), EC 1.3.1.13
   NADP+ + Prephenate -> 3-(4-hydroxyphenyl)pyruvate + CO2 + NADPH  (cytosol)
   Genes: g.1878.peg.544

Genes: g.1878.peg.597, g.1878.peg.421, g.1878.peg.1093, g.1878.peg.1371, 512566.5.1372_15.peg, g.1878.peg.544, 512566.5.1536_21.peg, 512566.5.38_18.peg